One subsystem of Mada106 (Talon-Jost/SynCom), a genome-scale metabolic model of an organism or community that the file does not name: 7 reactions and 6 genes.

1. Ferrocytochrome-c:oxygen oxidoreductase, EC 1.9.3.1
   4 H+ + O2 + 4 Cytochrome c2+ => 2 H2O + 4 Cytochrome c3+  (cytosol)
   Genes: gnl_DSMZ_unitig_0_quiver_consensus_1329714_1330451 and gnl_DSMZ_unitig_0_quiver_consensus_1330517_1332157 and gnl_DSMZ_unitig_0_quiver_consensus_1340150_1339500

2. fumarate reductase, EC 1.3.5.1
   Fumarate + Menaquinol 8 => Succinate + Menaquinone 8  (cytosol)
   Genes: gnl_DSMZ_unitig_0_quiver_consensus_2559873_2559301 and (gnl_DSMZ_unitig_0_quiver_consensus_2561822_2559876 or gnl_DSMZ_unitig_0_quiver_consensus_2628142_2626586)

3. fumarate reductase complex (i.e. FRD, involved in anaerobic respiration, repressed in aerobic respiration), EC 1.3.5.1
   Succinate + Ubiquinone-8 => Fumarate + Ubiquinol-8  (cytosol)
   Genes: gnl_DSMZ_unitig_0_quiver_consensus_2561822_2559876 or gnl_DSMZ_unitig_0_quiver_consensus_2628142_2626586

4. fumarate reductase, EC 1.3.5.1
   Fumarate + 2-Demethylmenaquinol 8 => Succinate + 2-Demethylmenaquinone 8  (cytosol)
   Genes: gnl_DSMZ_unitig_0_quiver_consensus_2559873_2559301 and (gnl_DSMZ_unitig_0_quiver_consensus_2561822_2559876 or gnl_DSMZ_unitig_0_quiver_consensus_2628142_2626586)

5. Succinic dehydrogenase, EC 1.3.5.1
   Succinate + Ubiquinone-6 => Fumarate + Ubiquinol-6  (cytosol)
   Genes: gnl_DSMZ_unitig_0_quiver_consensus_2561822_2559876 or gnl_DSMZ_unitig_0_quiver_consensus_2628142_2626586

6. succinate dehydrogenase (menaquinol 7:0 proton), EC 1.3.5.1
   Fumarate [cytosol] + mql7 [extracellular space] <=> Succinate [cytosol] + Menaquinone 7 [extracellular space]
   Genes: gnl_DSMZ_unitig_0_quiver_consensus_2559873_2559301 and (gnl_DSMZ_unitig_0_quiver_consensus_2561822_2559876 or gnl_DSMZ_unitig_0_quiver_consensus_2628142_2626586)

7. succinate dehydrogenase (methylmenaquinol 7: 0proton), EC 1.3.5.1
   Fumarate [cytosol] + methymenaquinol 7 [extracellular space] => Succinate [cytosol] + methylmenaquinone 7 [extracellular space]
   Genes: gnl_DSMZ_unitig_0_quiver_consensus_2559873_2559301 and (gnl_DSMZ_unitig_0_quiver_consensus_2561822_2559876 or gnl_DSMZ_unitig_0_quiver_consensus_2628142_2626586)

Subsystem: succinate to chytochrome c oxidase via cytochrome c6